Cardiolipin Biosynthesis CL(8:0/11:0/a-13:0/18:0) (SMP0227729)

Organism: Homo sapiens
Category: Metabolite Pathway / Metabolic

Description
Cardiolipin (CL) is an important component of the inner mitochondrial membrane where it constitutes about 20% of the total lipid composition. It is essential for the optimal function of numerous enzymes that are involved in mitochondrial energy metabolism (Wikipedia). Cardiolipin biosynthesis occurs mainly in the mitochondria, but there also exists an alternative synthesis route for CDP-diacylglycerol that takes place in the endoplasmic reticulum. This second route may supplement this pathway. All membrane-localized enzymes are coloured dark green in the image. First, dihydroxyacetone phosphate (or glycerone phosphate) from glycolysis is used by the cytosolic enzyme glycerol-3-phosphate dehydrogenase [NAD(+)] to synthesize sn-glycerol 3-phosphate. Second, the mitochondrial outer membrane enzyme glycerol-3-phosphate acyltransferase esterifies an acyl-group to the sn-1 position of sn-glycerol 3-phosphate to form 1-acyl-sn-glycerol 3-phosphate (lysophosphatidic acid or LPA). Third, the enzyme 1-acyl-sn-glycerol-3-phosphate acyltransferase converts LPA into phosphatidic acid (PA or 1,2-diacyl-sn-glycerol 3-phosphate) by esterifying an acyl-group to the sn-2 position of the glycerol backbone. PA is then transferred to the inner mitochondrial membrane to continue cardiolipin synthesis. Fourth, magnesium-dependent phosphatidate cytidylyltransferase catalyzes the conversion of PA into CDP-diacylglycerol. Fifth, CDP-diacylglycerol--glycerol-3-phosphate 3-phosphatidyltransferase synthesizes phosphatidylglycerophosphate (PGP). Sixth, phosphatidylglycerophosphatase and protein-tyrosine phosphatase dephosphorylates PGP to form phosphatidylglycerol (PG). Last, cardiolipin synthase catalyzes the synthesis of cardiolipin by transferring a phosphatidyl group from a second CDP-diacylglycerol to PG. It requires a divalent metal cation cofactor.

Reactions among these elements
1. Dihydroxyacetone phosphate + NADH => Glycerol 3-phosphate + NAD; catalysed by Glycerol-3-phosphate dehydrogenase [NAD(+)], cytoplasmic (GPD1)
2. Octanoyl-CoA + Glycerol 3-phosphate => Coenzyme A + LysoPA(8:0/0:0); catalysed by Glycerol-3-phosphate acyltransferase (GPAM)

Proteins
Glycerol-3-phosphate dehydrogenase [NAD(+)], cytoplasmic (GPD1, P21695); 1-Acyl-sn-glycerol-3-phosphate acyltransferase epsilon (AGPAT5, Q9NUQ2); Phosphatidate cytidylyltransferase 2 (CDS2, O95674); CDP-diacylglycerol--glycerol-3-phosphate 3-phosphatidyltransferase, mitochondrial (PGS1, Q32NB8); Phosphatidylglycerophosphatase and protein-tyrosine phosphatase 1 (PTPMT1, Q8WUK0); Cardiolipin synthase (CRLS1, Q9UJA2); Glycerol-3-phosphate acyltransferase

Genes in the diagram
GPAM

Metabolites
Coenzyme A; Cytidine monophosphate; Cytidine triphosphate; Dihydroxyacetone phosphate; Glycerol 3-phosphate; Hydrogen Ion; LysoPA(8:0/0:0); NAD; NADH; Octanoyl-CoA; PG(16:0/16:0); Phosphate; Pyrophosphate; Undecanoyl-CoA; Water

References
PMID 16678169, PMID 21173190, PMID 22409430, PMID 18238778, PMID 16460752, PMID 24549054, PMID 7772607, PMID 14702039, PMID 17974005